One subsystem of AGORA 1.03 Neisseria flavescens SK114, a genome-scale metabolic model of Neisseria flavescens SK114: 5 reactions and 5 genes.

reaction | equation | compartment | EC | gene rule | PMID
5aizc decarboxylase | 5-amino-1-(5-phospho-D-ribosyl)imidazole-4-carboxylate + H+ → 5-amino-1-(5-phospho-D-ribosyl)imidazole + CO2 | cytosol | - | (g.2606.peg.925 and g.2606.peg.1803) or g.2606.peg.1803 or g.2606.peg.925 | -
Adenosine Deaminase | Adenosine + H2O + H+ → Inosine + Ammonium | cytosol | 3.5.4.4 | g.2606.peg.153 | -
Guanine Deaminase | Guanine + H2O + H+ → Ammonium + Xanthine | cytosol | 3.5.4.3 | g.2606.peg.153 | -
xanthine phosphoribosyltransferase | 5-Phospho-alpha-D-ribose 1-diphosphate + Xanthine → Diphosphate + Xanthosine 5-phosphate | cytosol | 2.4.2.22, 2.4.2.8 | g.2606.peg.1194 or g.2606.peg.1313 | -
5-Nucleotidase (IMP) | H2O + IMP → Inosine + phosphate | cytosol | 3.1.3.5, 3.1.3.99 | - | -

Subsystem: Purine catabolism